Cardiolipin Biosynthesis CL(10:0/14:0/16:0/22:0) (SMP0599344)

Organism: Rattus norvegicus
Category: Metabolite Pathway / Metabolic
Propagated by homology from SMP0177483

Description
Cardiolipin (CL) is an important component of the inner mitochondrial membrane where it constitutes about 20% of the total lipid composition. It is essential for the optimal function of numerous enzymes that are involved in mitochondrial energy metabolism (Wikipedia). Cardiolipin biosynthesis occurs mainly in the mitochondria, but there also exists an alternative synthesis route for CDP-diacylglycerol that takes place in the endoplasmic reticulum. This second route may supplement this pathway. All membrane-localized enzymes are coloured dark green in the image. First, dihydroxyacetone phosphate (or glycerone phosphate) from glycolysis is used by the cytosolic enzyme glycerol-3-phosphate dehydrogenase [NAD(+)] to synthesize sn-glycerol 3-phosphate. Second, the mitochondrial outer membrane enzyme glycerol-3-phosphate acyltransferase esterifies an acyl-group to the sn-1 position of sn-glycerol 3-phosphate to form 1-acyl-sn-glycerol 3-phosphate (lysophosphatidic acid or LPA). Third, the enzyme 1-acyl-sn-glycerol-3-phosphate acyltransferase converts LPA into phosphatidic acid (PA or 1,2-diacyl-sn-glycerol 3-phosphate) by esterifying an acyl-group to the sn-2 position of the glycerol backbone. PA is then transferred to the inner mitochondrial membrane to continue cardiolipin synthesis. Fourth, magnesium-dependent phosphatidate cytidylyltransferase catalyzes the conversion of PA into CDP-diacylglycerol. Fifth, CDP-diacylglycerol--glycerol-3-phosphate 3-phosphatidyltransferase synthesizes phosphatidylglycerophosphate (PGP). Sixth, phosphatidylglycerophosphatase and protein-tyrosine phosphatase dephosphorylates PGP to form phosphatidylglycerol (PG). Last, cardiolipin synthase catalyzes the synthesis of cardiolipin by transferring a phosphatidyl group from a second CDP-diacylglycerol to PG. It requires a divalent metal cation cofactor.

References
PMID 15057822, PMID 22673903, PMID 15489334, PMID 15632090